One subsystem of NP_bin_56_pep (JianfengLiu1/Biohydrogen_GEMs_iMeta), a genome-scale metabolic model of an organism or community that the file does not name: 3 reactions and 2 genes.
The model file names no subsystems; reactions are grouped by the subsystem or pathway that their identifiers have in BiGG, VMH, KEGG or MetaCyc, so a group may be only a fragment of its pathway.

1. Dehydrogluconokinase, EC 2.7.1.13
   2-Dehydro-D-gluconate + ATP + 2 H+ => 6-Phospho-2-dehydro-D-gluconate + ADP  (cytosol)
   Genes: NP_bin_56_GM000244

2. Phosphogluconate 2 dehydrogenase, EC 1.1.1.43
   6-Phospho-2-dehydro-D-gluconate + NADPH <=> 6-Phospho-D-gluconate + 2 H+ + NADP+  (cytosol)
   Genes: NP_bin_56_GM000486

3. Gluconate 2 dehydrogenase  periplasm
   D-Gluconate [periplasm] + Ubiquinone-8 [cytosol] <=> 2-Dehydro-D-gluconate [periplasm] + Ubiquinol-8 [cytosol]

Genes: NP_bin_56_GM000244, NP_bin_56_GM000486

Subsystem: Glycolysis